A KEGG organism pathway
Organism: Wolbachia endosymbiont of Howardula sp. HA_SPA (Prokaryotes > Bacteria > Alphaproteobacteria > Wolbachia)
Projected from a reference pathway through KEGG orthologs, so not all of it need apply to this organism.
Only part of this genome's gene assignments is listed here.

[Reactions]
  Pantetheine 4'-phosphate <=> Dephospho-CoA. ATP + Pantetheine 4'-phosphate <=> Diphosphate + Dephospho-CoA (R03035, EC 2.7.7.3). Catalysed by pantetheine-phosphate adenylyltransferase: coaD (MC061_02225).
  Dephospho-CoA => CoA. ATP + Dephospho-CoA <=> ADP + CoA (R00130, EC 2.7.1.24). Catalysed by dephospho-CoA kinase: coaE (MC061_01500).

This pathway is Pantothenate and CoA biosynthesis - Wolbachia endosymbiont of Howardula sp. HA_SPA.
KEGG pathway wenh00770
Class: Metabolism > Metabolism of cofactors and vitamins
